type I lipoteichoic acid biosynthesis (S. aureus) in Clostridium sp.
Subsystem of Generated by homology with MetaCyc database (JunGeng/Microbiota-D3), a genome-scale metabolic model of Clostridium sp.. It holds 4 reactions and 4 genes.

1. diacylglycerol kinase (DIACYLGLYKIN-RXN), EC 2.7.1.107
   ATP + 1,2-Diacyl-sn-glycerol => ADP + 1-acyl-2-hexadecenoyl-sn-glycero-3-phosphate + H+  (system)
   Genes: WP_044945269.1

2. phosphatidate cytidylyltransferase;CTP:phosphatidate cytidyltransferase;CDP-diacylglycerol synthase (CDPDIGLYSYN-RXN), EC 2.7.7.41
   CTP + 1-acyl-2-hexadecenoyl-sn-glycero-3-phosphate + H+ => CDP-DAG + diphosphate  (system)
   Genes: WP_008401601.1

3. CDP-diacylglycerol glycerol-3-phosphate 3-phosphatidyltransferase;phosphatidylglycerophosphate synthase;CDP-diacylglycerol--glycerol-3-phosphate 3-phosphatidyltransferase;phosphatidylglycerolphosphate synthase (PHOSPHAGLYPSYN-RXN), EC 2.7.8.5
   CDP-DAG + sn-glycerol 3-phosphate => CMP + 1-(3-sn-phosphatidyl)-sn-glycerol 3-phosphate + H+  (system)
   Genes: WP_008400762.1

4. undecaprenyl phosphate-N-acetyl-alpha-D-glucosamine transferase (RXN-18036)
   di-trans,octa-cis-undecaprenyl phosphate + UDP-N-acetyl-alpha-D-glucosamine => N-acetyl-alpha-D-glucosaminyl-phospho-ditrans,octacis-undecaprenol + UDP  (system)
   Genes: WP_008401746.1

Genes: WP_044945269.1, WP_008401601.1, WP_008401746.1, WP_008400762.1